Model Exported from COBRA Toolbox (SBRCNottingham/CnecatorGSM): Phenylalanine, tyrosine and tryptophan biosynthesis
Organism: Cupriavidus necator H16
11 reactions and 16 genes.
The model file names no subsystems; reactions are grouped by the subsystem or pathway that their identifiers have in BiGG, VMH, KEGG or MetaCyc, so a group may be only a fragment of its pathway.

1. 2.5.1.19-RXN
   shikimate 3-phosphate + phosphoenolpyruvate <-> phosphate + 5-enolpyruvoyl-shikimate 3-phosphate  (cytosol)
   Genes: aroA [H16_A0795]
   Rhea 21259; KEGG R03460

2. CHORISMATEMUT-RXN, EC 5.4.99.5
   chorismate <-> prephenate  (cytosol)
   Genes: pheA [H16_A0792]
   Rhea 13900; KEGG R01715

3. ANTHRANSYN-RXN, EC 4.1.3.27
   chorismate + L-glutamine <-> L-glutamate + anthranilate + H+ + pyruvate  (cytosol)
   Genes: trpG [H16_A3320] and trpE [H16_A3319]
   Rhea 21735; KEGG R00986

4. PRTRANS-RXN, EC 2.4.2.18
   anthranilate + 5-phospho-α-D-ribose 1-diphosphate -> diphosphate + N-(5-phosphoribosyl)-anthranilate  (cytosol)
   Genes: trpD1 [H16_A3321]
   Rhea 11771; KEGG R01073

5. PRAISOM-RXN, EC 5.3.1.24
   N-(5-phosphoribosyl)-anthranilate <-> 1-(2-carboxyphenylamino)-1-deoxy-D-ribulose 5-phosphate  (cytosol)
   Genes: trpF [H16_A2615]
   Rhea 21541; KEGG R03509

6. IGPSYN-RXN, EC 4.1.1.48
   1-(2-carboxyphenylamino)-1-deoxy-D-ribulose 5-phosphate + H+ <-> (1S,2R)-1-C-(indol-3-yl)glycerol 3-phosphate + H2O + CO2  (cytosol)
   Genes: trpC [H16_A3322]
   Rhea 23477; KEGG R03508

7. 3-DEHYDROQUINATE-DEHYDRATASE-RXN, EC 4.2.1.10
   3-dehydroquinate <-> H2O + 3-dehydroshikimate  (cytosol)
   Genes: aroQ1 [H16_A3170] or aroQ2 [H16_B0465]
   Rhea 21099; KEGG R03084

8. SHIKIMATE-5-DEHYDROGENASE-RXN, EC 1.1.1.25
   H+ + NADPH + 3-dehydroshikimate -> shikimate + NADP+  (cytosol)
   Genes: aroE [H16_A3161]
   Rhea 17739; KEGG R02413

9. DAHPSYN-RXN, EC 2.5.1.54
   D-erythrose 4-phosphate + H2O + phosphoenolpyruvate <-> phosphate + 3-deoxy-D-arabino-heptulosonate 7-phosphate  (cytosol)
   Genes: aroG1 [H16_A1122] or aroG2 [H16_B1076]
   Rhea 14720; KEGG R01826

10. 3-DEHYDROQUINATE-SYNTHASE-RXN, EC 4.2.3.4
   3-deoxy-D-arabino-heptulosonate 7-phosphate <-> phosphate + 3-dehydroquinate  (cytosol)
   Genes: aroB [H16_A3434]
   Rhea 21969; KEGG R03083

11. TYROSINE-AMINOTRANSFERASE-RXN
   L-tyrosine + 2-oxoglutarate <-> 3-(4-hydroxyphenyl)pyruvate + L-glutamate  (cytosol)
   Genes: tyrB2 [H16_B1081] or tyrB1 [H16_A1151] or h16_A1494 [H16_A1494]
   Rhea 15096; KEGG R00734

Genes: aroE, aroA, aroB, trpC, pheA, aroQ1, aroQ2, trpG, trpE, trpD1, trpF, tyrB2, tyrB1, h16_A1494, aroG1, aroG2